Pyruvate metabolism in Lactobacillus apis
Subsystem of Lactobacillus apis strain LMG 26964 (Tjmoutinho/Lactobacillus), a genome-scale metabolic model of Lactobacillus apis. It holds 7 reactions and 10 genes.
The model file names no subsystems; reactions are grouped by the subsystem or pathway that their identifiers have in BiGG, VMH, KEGG or MetaCyc, so a group may be only a fragment of its pathway.

1. (R)-Lactate:ferricytochrome-c 2-oxidoreductase (rxn00146_c), EC 1.1.2.4
   2 Cytochrome c3+ + D-Lactate ⇌ Pyruvate + 2 H+ + 2 Cytochrome c2+  (cytosol)
   Genes: 303541_._6_._peg_._1112 or 303541_._6_._peg_._902

2. Pyruvate:oxygen 2-oxidoreductase (phosphorylating) (rxn00152_c), EC 1.2.3.3
   O2 + Phosphate + Pyruvate + H+ → CO2 + H2O2 + Acetylphosphate  (cytosol)
   Genes: 303541_._6_._peg_._1426 or 303541_._6_._peg_._1432

3. Acetyl phosphate phosphohydrolase (rxn00227_c), EC 3.6.1.7
   H2O + Acetylphosphate → Phosphate + Acetate + H+  (cytosol)
   Genes: 303541_._6_._peg_._677

4. (R)-Lactate:NAD+ oxidoreductase (rxn00500_c), EC 1.1.1.28
   NAD + D-Lactate ⇌ NADH + Pyruvate + H+  (cytosol)
   Genes: (303541_._6_._peg_._1112 or 303541_._6_._peg_._902) or (303541_._6_._peg_._1112 or 303541_._6_._peg_._902)

5. (S)-Lactate:ferricytochrome-c 2-oxidoreductase (rxn00145_c), EC 1.1.2.3
   2 Cytochrome c3+ + L-Lactate ⇌ Pyruvate + 2 H+ + 2 Cytochrome c2+  (cytosol)
   Genes: 303541_._6_._peg_._1238 or 303541_._6_._peg_._499 or 303541_._6_._peg_._758

6. oxaloacetate carboxy-lyase (pyruvate-forming) (rxn00162_c), EC 1.1.1.38, 1.1.1.40, 4.1.1.112
   Oxaloacetate + H+ → CO2 + Pyruvate  (cytosol)
   Genes: 303541_._6_._peg_._445

7. (S)-malate:NAD+ oxidoreductase (decarboxylating) (rxn00159_c), EC 1.1.1.38, 1.1.1.39
   NAD + L-Malate → NADH + CO2 + Pyruvate  (cytosol)
   Genes: 303541_._6_._peg_._848

Genes: 303541_._6_._peg_._1426, 303541_._6_._peg_._1432, 303541_._6_._peg_._1112, 303541_._6_._peg_._902, 303541_._6_._peg_._445, 303541_._6_._peg_._1238, 303541_._6_._peg_._499, 303541_._6_._peg_._758, 303541_._6_._peg_._848, 303541_._6_._peg_._677